ecModel_batch (SysBioChalmers/workshops): Peroxisome (part 2 of 2)
Organism: Saccharomyces cerevisiae S288C
159 reactions and 21 genes.

reaction | equation | compartment | EC | gene rule | PMID
r_2300No1: delta3,delta2-enoyl-CoA isomerase (trans-tetradec-3-enoyl-CoA) (No1) | trans-tetradec-3-enoyl-CoA [peroxisome] + 4.2735e-05 prot_Q05871 [cytoplasm] → trans-tetradec-2-enoyl-CoA [peroxisome] | several | - | ECI1 [YLR284C] | -
r_0659No1: isocitrate dehydrogenase (NADP) (No1) | isocitrate + NADP(+) + 4.7646e-06 prot_P41939 → 2-oxoglutarate + CO2 + NADPH | cytoplasm | - | IDP2 [YLR174W] | -
r_0659_REVNo1: isocitrate dehydrogenase (NADP) (reversible) (No1) | 2-oxoglutarate + CO2 + NADPH + 3.858e-06 prot_P41939 → isocitrate + NADP(+) | cytoplasm | - | IDP2 [YLR174W] | -
r_2194No1: fatty-acid--CoA ligase (dodecanoate), ER membrane (No1) | CoA [endoplasmic reticulum membrane] + ATP [endoplasmic reticulum membrane] + laurate [endoplasmic reticulum membrane] + 0.0095785 prot_P30624 [cytoplasm] → lauroyl-CoA [endoplasmic reticulum membrane] + AMP [endoplasmic reticulum membrane] + diphosphate [endoplasmic reticulum membrane] | several | - | FAA1 [YOR317W] | -
r_2194_REVNo1: fatty-acid--CoA ligase (dodecanoate), ER membrane (reversible) (No1) | lauroyl-CoA [endoplasmic reticulum membrane] + AMP [endoplasmic reticulum membrane] + diphosphate [endoplasmic reticulum membrane] + 0.00079271 prot_P30624 [cytoplasm] → CoA [endoplasmic reticulum membrane] + ATP [endoplasmic reticulum membrane] + laurate [endoplasmic reticulum membrane] | several | - | FAA1 [YOR317W] | -
arm_r_2195: fatty-acid--CoA ligase (tetradecanoate), ER membrane (arm) | CoA + ATP + myristate → pmet_r_2195 | endoplasmic reticulum membrane | - | FAA4 [YMR246W] or FAA1 [YOR317W] | -
r_2195No1: fatty-acid--CoA ligase (tetradecanoate), ER membrane (No1) | pmet_r_2195 [endoplasmic reticulum membrane] + 0.0095785 prot_P47912 [cytoplasm] → myristoyl-CoA [endoplasmic reticulum membrane] + AMP [endoplasmic reticulum membrane] + diphosphate [endoplasmic reticulum membrane] | several | - | FAA4 [YMR246W] | -
arm_r_2195_REV: fatty-acid--CoA ligase (tetradecanoate), ER membrane (reversible) (arm) | myristoyl-CoA + AMP + diphosphate → pmet_r_2195_REV | endoplasmic reticulum membrane | - | FAA4 [YMR246W] or FAA1 [YOR317W] | -
r_2195_REVNo1: fatty-acid--CoA ligase (tetradecanoate), ER membrane (reversible) (No1) | 0.00079271 prot_P47912 [cytoplasm] + pmet_r_2195_REV [endoplasmic reticulum membrane] → CoA [endoplasmic reticulum membrane] + ATP [endoplasmic reticulum membrane] + myristate [endoplasmic reticulum membrane] | several | - | FAA4 [YMR246W] | -
r_2195_REVNo2: fatty-acid--CoA ligase (tetradecanoate), ER membrane (reversible) (No2) | 0.00079271 prot_P30624 [cytoplasm] + pmet_r_2195_REV [endoplasmic reticulum membrane] → CoA [endoplasmic reticulum membrane] + ATP [endoplasmic reticulum membrane] + myristate [endoplasmic reticulum membrane] | several | - | FAA1 [YOR317W] | -
r_2195No2: fatty-acid--CoA ligase (tetradecanoate), ER membrane (No2) | 0.0095785 prot_P30624 [cytoplasm] + pmet_r_2195 [endoplasmic reticulum membrane] → myristoyl-CoA [endoplasmic reticulum membrane] + AMP [endoplasmic reticulum membrane] + diphosphate [endoplasmic reticulum membrane] | several | - | FAA1 [YOR317W] | -
arm_r_2196: fatty-acid--CoA ligase (hexadecanoate), ER membrane (arm) | CoA + ATP + palmitate → pmet_r_2196 | endoplasmic reticulum membrane | - | FAA4 [YMR246W] or FAA1 [YOR317W] | -
r_2196No1: fatty-acid--CoA ligase (hexadecanoate), ER membrane (No1) | 0.0095785 prot_P47912 [cytoplasm] + pmet_r_2196 [endoplasmic reticulum membrane] → palmitoyl-CoA [endoplasmic reticulum membrane] + AMP [endoplasmic reticulum membrane] + diphosphate [endoplasmic reticulum membrane] | several | - | FAA4 [YMR246W] | -
arm_r_2196_REV: fatty-acid--CoA ligase (hexadecanoate), ER membrane (reversible) (arm) | palmitoyl-CoA + AMP + diphosphate → pmet_r_2196_REV | endoplasmic reticulum membrane | - | FAA4 [YMR246W] or FAA1 [YOR317W] | -
r_2196_REVNo1: fatty-acid--CoA ligase (hexadecanoate), ER membrane (reversible) (No1) | 0.00079271 prot_P47912 [cytoplasm] + pmet_r_2196_REV [endoplasmic reticulum membrane] → CoA [endoplasmic reticulum membrane] + ATP [endoplasmic reticulum membrane] + palmitate [endoplasmic reticulum membrane] | several | - | FAA4 [YMR246W] | -
r_2196_REVNo2: fatty-acid--CoA ligase (hexadecanoate), ER membrane (reversible) (No2) | 0.00079271 prot_P30624 [cytoplasm] + pmet_r_2196_REV [endoplasmic reticulum membrane] → CoA [endoplasmic reticulum membrane] + ATP [endoplasmic reticulum membrane] + palmitate [endoplasmic reticulum membrane] | several | - | FAA1 [YOR317W] | -
r_2196No2: fatty-acid--CoA ligase (hexadecanoate), ER membrane (No2) | 0.0095785 prot_P30624 [cytoplasm] + pmet_r_2196 [endoplasmic reticulum membrane] → palmitoyl-CoA [endoplasmic reticulum membrane] + AMP [endoplasmic reticulum membrane] + diphosphate [endoplasmic reticulum membrane] | several | - | FAA1 [YOR317W] | -
arm_r_2197: fatty-acid--CoA ligase (hexadecenoate), ER membrane (arm) | CoA + ATP + palmitoleate → pmet_r_2197 | endoplasmic reticulum membrane | - | FAA4 [YMR246W] or FAA1 [YOR317W] | -
r_2197No1: fatty-acid--CoA ligase (hexadecenoate), ER membrane (No1) | 0.0095785 prot_P47912 [cytoplasm] + pmet_r_2197 [endoplasmic reticulum membrane] → palmitoleoyl-CoA(4-) [endoplasmic reticulum membrane] + AMP [endoplasmic reticulum membrane] + diphosphate [endoplasmic reticulum membrane] | several | - | FAA4 [YMR246W] | -
arm_r_2197_REV: fatty-acid--CoA ligase (hexadecenoate), ER membrane (reversible) (arm) | palmitoleoyl-CoA(4-) + AMP + diphosphate → pmet_r_2197_REV | endoplasmic reticulum membrane | - | FAA4 [YMR246W] or FAA1 [YOR317W] | -
r_2197_REVNo1: fatty-acid--CoA ligase (hexadecenoate), ER membrane (reversible) (No1) | 0.00079271 prot_P47912 [cytoplasm] + pmet_r_2197_REV [endoplasmic reticulum membrane] → CoA [endoplasmic reticulum membrane] + ATP [endoplasmic reticulum membrane] + palmitoleate [endoplasmic reticulum membrane] | several | - | FAA4 [YMR246W] | -
r_2197_REVNo2: fatty-acid--CoA ligase (hexadecenoate), ER membrane (reversible) (No2) | 0.00079271 prot_P30624 [cytoplasm] + pmet_r_2197_REV [endoplasmic reticulum membrane] → CoA [endoplasmic reticulum membrane] + ATP [endoplasmic reticulum membrane] + palmitoleate [endoplasmic reticulum membrane] | several | - | FAA1 [YOR317W] | -
r_2197No2: fatty-acid--CoA ligase (hexadecenoate), ER membrane (No2) | 0.0095785 prot_P30624 [cytoplasm] + pmet_r_2197 [endoplasmic reticulum membrane] → palmitoleoyl-CoA(4-) [endoplasmic reticulum membrane] + AMP [endoplasmic reticulum membrane] + diphosphate [endoplasmic reticulum membrane] | several | - | FAA1 [YOR317W] | -
arm_r_2198: fatty-acid--CoA ligase (octadecanoate), ER membrane (arm) | CoA + ATP + stearate → pmet_r_2198 | endoplasmic reticulum membrane | - | FAA4 [YMR246W] or FAA1 [YOR317W] | -
r_2198No1: fatty-acid--CoA ligase (octadecanoate), ER membrane (No1) | 0.0095785 prot_P47912 [cytoplasm] + pmet_r_2198 [endoplasmic reticulum membrane] → stearoyl-CoA [endoplasmic reticulum membrane] + AMP [endoplasmic reticulum membrane] + diphosphate [endoplasmic reticulum membrane] | several | - | FAA4 [YMR246W] | -
arm_r_2198_REV: fatty-acid--CoA ligase (octadecanoate), ER membrane (reversible) (arm) | stearoyl-CoA + AMP + diphosphate → pmet_r_2198_REV | endoplasmic reticulum membrane | - | FAA4 [YMR246W] or FAA1 [YOR317W] | -
r_2198_REVNo1: fatty-acid--CoA ligase (octadecanoate), ER membrane (reversible) (No1) | 0.00079271 prot_P47912 [cytoplasm] + pmet_r_2198_REV [endoplasmic reticulum membrane] → CoA [endoplasmic reticulum membrane] + ATP [endoplasmic reticulum membrane] + stearate [endoplasmic reticulum membrane] | several | - | FAA4 [YMR246W] | -
r_2198_REVNo2: fatty-acid--CoA ligase (octadecanoate), ER membrane (reversible) (No2) | 0.00079271 prot_P30624 [cytoplasm] + pmet_r_2198_REV [endoplasmic reticulum membrane] → CoA [endoplasmic reticulum membrane] + ATP [endoplasmic reticulum membrane] + stearate [endoplasmic reticulum membrane] | several | - | FAA1 [YOR317W] | -
r_2198No2: fatty-acid--CoA ligase (octadecanoate), ER membrane (No2) | 0.0095785 prot_P30624 [cytoplasm] + pmet_r_2198 [endoplasmic reticulum membrane] → stearoyl-CoA [endoplasmic reticulum membrane] + AMP [endoplasmic reticulum membrane] + diphosphate [endoplasmic reticulum membrane] | several | - | FAA1 [YOR317W] | -
arm_r_2199: fatty-acid--CoA ligase (octadecenoate), ER membrane (arm) | CoA + ATP + oleate → pmet_r_2199 | endoplasmic reticulum membrane | - | FAA4 [YMR246W] or FAA1 [YOR317W] | -
r_2199No1: fatty-acid--CoA ligase (octadecenoate), ER membrane (No1) | 0.0095785 prot_P47912 [cytoplasm] + pmet_r_2199 [endoplasmic reticulum membrane] → oleoyl-CoA [endoplasmic reticulum membrane] + AMP [endoplasmic reticulum membrane] + diphosphate [endoplasmic reticulum membrane] | several | - | FAA4 [YMR246W] | -
arm_r_2199_REV: fatty-acid--CoA ligase (octadecenoate), ER membrane (reversible) (arm) | oleoyl-CoA + AMP + diphosphate → pmet_r_2199_REV | endoplasmic reticulum membrane | - | FAA4 [YMR246W] or FAA1 [YOR317W] | -
r_2199_REVNo1: fatty-acid--CoA ligase (octadecenoate), ER membrane (reversible) (No1) | 0.00079271 prot_P47912 [cytoplasm] + pmet_r_2199_REV [endoplasmic reticulum membrane] → CoA [endoplasmic reticulum membrane] + ATP [endoplasmic reticulum membrane] + oleate [endoplasmic reticulum membrane] | several | - | FAA4 [YMR246W] | -
r_2199_REVNo2: fatty-acid--CoA ligase (octadecenoate), ER membrane (reversible) (No2) | 0.00079271 prot_P30624 [cytoplasm] + pmet_r_2199_REV [endoplasmic reticulum membrane] → CoA [endoplasmic reticulum membrane] + ATP [endoplasmic reticulum membrane] + oleate [endoplasmic reticulum membrane] | several | - | FAA1 [YOR317W] | -
r_2199No2: fatty-acid--CoA ligase (octadecenoate), ER membrane (No2) | 0.0095785 prot_P30624 [cytoplasm] + pmet_r_2199 [endoplasmic reticulum membrane] → oleoyl-CoA [endoplasmic reticulum membrane] + AMP [endoplasmic reticulum membrane] + diphosphate [endoplasmic reticulum membrane] | several | - | FAA1 [YOR317W] | -
r_2200No1: fatty-acid--CoA ligase (dodecanoate), lipid particle (No1) | CoA [lipid particle] + ATP [lipid particle] + laurate [lipid particle] + 0.0095785 prot_P30624 [cytoplasm] → diphosphate [lipid particle] + AMP [lipid particle] + lauroyl-CoA [lipid particle] | several | - | FAA1 [YOR317W] | -
r_2200_REVNo1: fatty-acid--CoA ligase (dodecanoate), lipid particle (reversible) (No1) | diphosphate [lipid particle] + AMP [lipid particle] + lauroyl-CoA [lipid particle] + 0.00079271 prot_P30624 [cytoplasm] → CoA [lipid particle] + ATP [lipid particle] + laurate [lipid particle] | several | - | FAA1 [YOR317W] | -
arm_r_2201: fatty-acid--CoA ligase (tetradecanoate), lipid particle (arm) | CoA + ATP + myristate → pmet_r_2201 | lipid particle | - | FAA4 [YMR246W] or FAA1 [YOR317W] | -
r_2201No1: fatty-acid--CoA ligase (tetradecanoate), lipid particle (No1) | 0.0095785 prot_P47912 [cytoplasm] + pmet_r_2201 [lipid particle] → diphosphate [lipid particle] + AMP [lipid particle] + myristoyl-CoA [lipid particle] | several | - | FAA4 [YMR246W] | -
arm_r_2201_REV: fatty-acid--CoA ligase (tetradecanoate), lipid particle (reversible) (arm) | diphosphate + AMP + myristoyl-CoA → pmet_r_2201_REV | lipid particle | - | FAA4 [YMR246W] or FAA1 [YOR317W] | -
r_2201_REVNo1: fatty-acid--CoA ligase (tetradecanoate), lipid particle (reversible) (No1) | 0.00079271 prot_P47912 [cytoplasm] + pmet_r_2201_REV [lipid particle] → CoA [lipid particle] + ATP [lipid particle] + myristate [lipid particle] | several | - | FAA4 [YMR246W] | -
r_2201_REVNo2: fatty-acid--CoA ligase (tetradecanoate), lipid particle (reversible) (No2) | 0.00079271 prot_P30624 [cytoplasm] + pmet_r_2201_REV [lipid particle] → CoA [lipid particle] + ATP [lipid particle] + myristate [lipid particle] | several | - | FAA1 [YOR317W] | -
r_2201No2: fatty-acid--CoA ligase (tetradecanoate), lipid particle (No2) | 0.0095785 prot_P30624 [cytoplasm] + pmet_r_2201 [lipid particle] → diphosphate [lipid particle] + AMP [lipid particle] + myristoyl-CoA [lipid particle] | several | - | FAA1 [YOR317W] | -
arm_r_2202: fatty-acid--CoA ligase (hexadecanoate), lipid particle (arm) | CoA + ATP + palmitate → pmet_r_2202 | lipid particle | - | FAA4 [YMR246W] or FAA1 [YOR317W] | -
r_2202No1: fatty-acid--CoA ligase (hexadecanoate), lipid particle (No1) | 0.0095785 prot_P47912 [cytoplasm] + pmet_r_2202 [lipid particle] → diphosphate [lipid particle] + AMP [lipid particle] + palmitoyl-CoA [lipid particle] | several | - | FAA4 [YMR246W] | -
arm_r_2202_REV: fatty-acid--CoA ligase (hexadecanoate), lipid particle (reversible) (arm) | diphosphate + AMP + palmitoyl-CoA → pmet_r_2202_REV | lipid particle | - | FAA4 [YMR246W] or FAA1 [YOR317W] | -
r_2202_REVNo1: fatty-acid--CoA ligase (hexadecanoate), lipid particle (reversible) (No1) | 0.00079271 prot_P47912 [cytoplasm] + pmet_r_2202_REV [lipid particle] → CoA [lipid particle] + ATP [lipid particle] + palmitate [lipid particle] | several | - | FAA4 [YMR246W] | -
r_2202_REVNo2: fatty-acid--CoA ligase (hexadecanoate), lipid particle (reversible) (No2) | 0.00079271 prot_P30624 [cytoplasm] + pmet_r_2202_REV [lipid particle] → CoA [lipid particle] + ATP [lipid particle] + palmitate [lipid particle] | several | - | FAA1 [YOR317W] | -
r_2202No2: fatty-acid--CoA ligase (hexadecanoate), lipid particle (No2) | 0.0095785 prot_P30624 [cytoplasm] + pmet_r_2202 [lipid particle] → diphosphate [lipid particle] + AMP [lipid particle] + palmitoyl-CoA [lipid particle] | several | - | FAA1 [YOR317W] | -
arm_r_2203: fatty-acid--CoA ligase (hexadecenoate), lipid particle (arm) | CoA + ATP + palmitoleate → pmet_r_2203 | lipid particle | - | FAA4 [YMR246W] or FAA1 [YOR317W] | -
r_2203No1: fatty-acid--CoA ligase (hexadecenoate), lipid particle (No1) | 0.0095785 prot_P47912 [cytoplasm] + pmet_r_2203 [lipid particle] → diphosphate [lipid particle] + AMP [lipid particle] + palmitoleoyl-CoA(4-) [lipid particle] | several | - | FAA4 [YMR246W] | -
arm_r_2203_REV: fatty-acid--CoA ligase (hexadecenoate), lipid particle (reversible) (arm) | diphosphate + AMP + palmitoleoyl-CoA(4-) → pmet_r_2203_REV | lipid particle | - | FAA4 [YMR246W] or FAA1 [YOR317W] | -
r_2203_REVNo1: fatty-acid--CoA ligase (hexadecenoate), lipid particle (reversible) (No1) | 0.00079271 prot_P47912 [cytoplasm] + pmet_r_2203_REV [lipid particle] → CoA [lipid particle] + ATP [lipid particle] + palmitoleate [lipid particle] | several | - | FAA4 [YMR246W] | -
r_2203_REVNo2: fatty-acid--CoA ligase (hexadecenoate), lipid particle (reversible) (No2) | 0.00079271 prot_P30624 [cytoplasm] + pmet_r_2203_REV [lipid particle] → CoA [lipid particle] + ATP [lipid particle] + palmitoleate [lipid particle] | several | - | FAA1 [YOR317W] | -
r_2203No2: fatty-acid--CoA ligase (hexadecenoate), lipid particle (No2) | 0.0095785 prot_P30624 [cytoplasm] + pmet_r_2203 [lipid particle] → diphosphate [lipid particle] + AMP [lipid particle] + palmitoleoyl-CoA(4-) [lipid particle] | several | - | FAA1 [YOR317W] | -
arm_r_2204: fatty-acid--CoA ligase (octadecanoate), lipid particle (arm) | CoA + ATP + stearate → pmet_r_2204 | lipid particle | - | FAA4 [YMR246W] or FAA1 [YOR317W] | -
r_2204No1: fatty-acid--CoA ligase (octadecanoate), lipid particle (No1) | 0.0095785 prot_P47912 [cytoplasm] + pmet_r_2204 [lipid particle] → diphosphate [lipid particle] + AMP [lipid particle] + stearoyl-CoA [lipid particle] | several | - | FAA4 [YMR246W] | -
arm_r_2204_REV: fatty-acid--CoA ligase (octadecanoate), lipid particle (reversible) (arm) | diphosphate + AMP + stearoyl-CoA → pmet_r_2204_REV | lipid particle | - | FAA4 [YMR246W] or FAA1 [YOR317W] | -
r_2204_REVNo1: fatty-acid--CoA ligase (octadecanoate), lipid particle (reversible) (No1) | 0.00079271 prot_P47912 [cytoplasm] + pmet_r_2204_REV [lipid particle] → CoA [lipid particle] + ATP [lipid particle] + stearate [lipid particle] | several | - | FAA4 [YMR246W] | -
r_2204_REVNo2: fatty-acid--CoA ligase (octadecanoate), lipid particle (reversible) (No2) | 0.00079271 prot_P30624 [cytoplasm] + pmet_r_2204_REV [lipid particle] → CoA [lipid particle] + ATP [lipid particle] + stearate [lipid particle] | several | - | FAA1 [YOR317W] | -
r_2204No2: fatty-acid--CoA ligase (octadecanoate), lipid particle (No2) | 0.0095785 prot_P30624 [cytoplasm] + pmet_r_2204 [lipid particle] → diphosphate [lipid particle] + AMP [lipid particle] + stearoyl-CoA [lipid particle] | several | - | FAA1 [YOR317W] | -
arm_r_2205: fatty-acid--CoA ligase (octadecenoate), lipid particle (arm) | CoA + ATP + oleate → pmet_r_2205 | lipid particle | - | FAA4 [YMR246W] or FAA1 [YOR317W] | -
r_2205No1: fatty-acid--CoA ligase (octadecenoate), lipid particle (No1) | 0.0095785 prot_P47912 [cytoplasm] + pmet_r_2205 [lipid particle] → diphosphate [lipid particle] + AMP [lipid particle] + oleoyl-CoA [lipid particle] | several | - | FAA4 [YMR246W] | -
arm_r_2205_REV: fatty-acid--CoA ligase (octadecenoate), lipid particle (reversible) (arm) | diphosphate + AMP + oleoyl-CoA → pmet_r_2205_REV | lipid particle | - | FAA4 [YMR246W] or FAA1 [YOR317W] | -
r_2205_REVNo1: fatty-acid--CoA ligase (octadecenoate), lipid particle (reversible) (No1) | 0.00079271 prot_P47912 [cytoplasm] + pmet_r_2205_REV [lipid particle] → CoA [lipid particle] + ATP [lipid particle] + oleate [lipid particle] | several | - | FAA4 [YMR246W] | -
r_2205_REVNo2: fatty-acid--CoA ligase (octadecenoate), lipid particle (reversible) (No2) | 0.00079271 prot_P30624 [cytoplasm] + pmet_r_2205_REV [lipid particle] → CoA [lipid particle] + ATP [lipid particle] + oleate [lipid particle] | several | - | FAA1 [YOR317W] | -
r_2205No2: fatty-acid--CoA ligase (octadecenoate), lipid particle (No2) | 0.0095785 prot_P30624 [cytoplasm] + pmet_r_2205 [lipid particle] → diphosphate [lipid particle] + AMP [lipid particle] + oleoyl-CoA [lipid particle] | several | - | FAA1 [YOR317W] | -
r_2209No1: fatty-acid--CoA ligase (arachidate), cell envelope (No1) | ATP [cell envelope] + CoA [cell envelope] + arachidate [cell envelope] + 0.0095785 prot_P39002 [cytoplasm] → AMP [cell envelope] + diphosphate [cell envelope] + icosanoyl-CoA [cell envelope] | several | - | FAA3 [YIL009W] | -
r_2209_REVNo1: fatty-acid--CoA ligase (arachidate), cell envelope (reversible) (No1) | AMP [cell envelope] + diphosphate [cell envelope] + icosanoyl-CoA [cell envelope] + 0.00079271 prot_P39002 [cytoplasm] → ATP [cell envelope] + CoA [cell envelope] + arachidate [cell envelope] | several | - | FAA3 [YIL009W] | -
r_2210No1: fatty-acid--CoA ligase (behenate), cell envelope (No1) | ATP [cell envelope] + CoA [cell envelope] + behenate [cell envelope] + 0.0095785 prot_P39002 [cytoplasm] → AMP [cell envelope] + diphosphate [cell envelope] + docosanoyl-CoA [cell envelope] | several | - | FAA3 [YIL009W] | -
r_2210_REVNo1: fatty-acid--CoA ligase (behenate), cell envelope (reversible) (No1) | AMP [cell envelope] + diphosphate [cell envelope] + docosanoyl-CoA [cell envelope] + 0.00079271 prot_P39002 [cytoplasm] → ATP [cell envelope] + CoA [cell envelope] + behenate [cell envelope] | several | - | FAA3 [YIL009W] | -
r_2211No1: fatty-acid--CoA ligase (lignoceric acid), cell envelope (No1) | ATP [cell envelope] + CoA [cell envelope] + lignoceric acid [cell envelope] + 0.0095785 prot_P39002 [cytoplasm] → AMP [cell envelope] + diphosphate [cell envelope] + tetracosanoyl-CoA [cell envelope] | several | - | FAA3 [YIL009W] | -
r_2211_REVNo1: fatty-acid--CoA ligase (lignoceric acid), cell envelope (reversible) (No1) | AMP [cell envelope] + diphosphate [cell envelope] + tetracosanoyl-CoA [cell envelope] + 0.00079271 prot_P39002 [cytoplasm] → ATP [cell envelope] + CoA [cell envelope] + lignoceric acid [cell envelope] | several | - | FAA3 [YIL009W] | -
r_2212No1: fatty-acid--CoA ligase (cerotic acid), cell envelope (No1) | ATP [cell envelope] + CoA [cell envelope] + cerotic acid [cell envelope] + 0.0095785 prot_P39002 [cytoplasm] → AMP [cell envelope] + diphosphate [cell envelope] + hexacosanoyl-CoA [cell envelope] | several | - | FAA3 [YIL009W] | -
r_2212_REVNo1: fatty-acid--CoA ligase (cerotic acid), cell envelope (reversible) (No1) | AMP [cell envelope] + diphosphate [cell envelope] + hexacosanoyl-CoA [cell envelope] + 0.00079271 prot_P39002 [cytoplasm] → ATP [cell envelope] + CoA [cell envelope] + cerotic acid [cell envelope] | several | - | FAA3 [YIL009W] | -